# Cardiolipin Biosynthesis CL(8:0/13:0/i-14:0/a-15:0) (SMP0669163)

Organism: Rattus norvegicus
Category: Metabolite Pathway / Metabolic
Propagated by homology from SMP0227775

## Summary
Cardiolipin (CL) is an important component of the inner mitochondrial membrane where it constitutes about 20% of the total lipid composition. It is essential for the optimal function of numerous enzymes that are involved in mitochondrial energy metabolism (Wikipedia). Cardiolipin biosynthesis occurs mainly in the mitochondria, but there also exists an alternative synthesis route for CDP-diacylglycerol that takes place in the endoplasmic reticulum. This second route may supplement this pathway. All membrane-localized enzymes are coloured dark green in the image. First, dihydroxyacetone phosphate (or glycerone phosphate) from glycolysis is used by the cytosolic enzyme glycerol-3-phosphate dehydrogenase [NAD(+)] to synthesize sn-glycerol 3-phosphate. Second, the mitochondrial outer membrane enzyme glycerol-3-phosphate acyltransferase esterifies an acyl-group to the sn-1 position of sn-glycerol 3-phosphate to form 1-acyl-sn-glycerol 3-phosphate (lysophosphatidic acid or LPA). Third, the enzyme 1-acyl-sn-glycerol-3-phosphate acyltransferase converts LPA into phosphatidic acid (PA or 1,2-diacyl-sn-glycerol 3-phosphate) by esterifying an acyl-group to the sn-2 position of the glycerol backbone. PA is then transferred to the inner mitochondrial membrane to continue cardiolipin synthesis. Fourth, magnesium-dependent phosphatidate cytidylyltransferase catalyzes the conversion of PA into CDP-diacylglycerol. Fifth, CDP-diacylglycerol--glycerol-3-phosphate 3-phosphatidyltransferase synthesizes phosphatidylglycerophosphate (PGP). Sixth, phosphatidylglycerophosphatase and protein-tyrosine phosphatase dephosphorylates PGP to form phosphatidylglycerol (PG). Last, cardiolipin synthase catalyzes the synthesis of cardiolipin by transferring a phosphatidyl group from a second CDP-diacylglycerol to PG. It requires a divalent metal cation cofactor.

## References
PMID 15057822, PMID 22673903, PMID 15489334, PMID 15632090